A KEGG organism pathway
Organism: Wolbachia endosymbiont of Carposina sasakii (Prokaryotes > Bacteria > Alphaproteobacteria > Wolbachia)
The steps and any description are KEGG's general ones. This genome's genes are matched to them by orthology.

[Reaction sequence 1]
1) Acetyl-[acyl-carrier protein] + Malonyl-[acyl-carrier protein] => Acetoacetyl-[acp]. Acetyl-[acyl-carrier protein] + Malonyl-[acyl-carrier protein] <=> Acetoacetyl-[acp] + CO2 + Acyl-carrier protein (R04355, EC 2.3.1.179). Catalysed by 3-oxoacyl-[acyl-carrier-protein] synthase II: fabF (wCauA_00875).
2) Acetoacetyl-[acp] => (3R)-3-Hydroxybutanoyl-[acyl-carrier protein]. (3R)-3-Hydroxybutanoyl-[acyl-carrier protein] + NADP+ <=> Acetoacetyl-[acp] + NADPH + H+ (R04533, EC 1.1.1.100). Catalysed by 3-oxoacyl-[acyl-carrier protein] reductase: fabG (wCauA_03840).
3) (3R)-3-Hydroxybutanoyl-[acyl-carrier protein] => But-2-enoyl-[acyl-carrier protein]. (3R)-3-Hydroxybutanoyl-[acyl-carrier protein] <=> But-2-enoyl-[acyl-carrier protein] + H2O (R04428, EC 4.2.1.59). Catalysed by 3-hydroxyacyl-[acyl-carrier-protein] dehydratase: fabZ (wCauA_06915).
4) But-2-enoyl-[acyl-carrier protein] => Butyryl-[acp]. Butyryl-[acp] + NAD+ <=> But-2-enoyl-[acyl-carrier protein] + NADH + H+ (R04429, EC 1.3.1.9). Catalysed by enoyl-[acyl-carrier protein] reductase I: wCauA_02655; enoyl-[acyl-carrier protein] reductase II: wCauA_00770. Alternatively: Butyryl-[acp] + NADP+ <=> But-2-enoyl-[acyl-carrier protein] + NADPH + H+ (R04430, EC 1.3.1.10). Catalysed by enoyl-[acyl-carrier protein] reductase I: wCauA_02655.
5) Butyryl-[acp] + Malonyl-[acyl-carrier protein] => 3-Oxohexanoyl-[acp]. Butyryl-[acp] + Malonyl-[acyl-carrier protein] <=> 3-Oxohexanoyl-[acp] + CO2 + Acyl-carrier protein (R04952, EC 2.3.1.179). Catalysed by 3-oxoacyl-[acyl-carrier-protein] synthase II: fabF.
6) 3-Oxohexanoyl-[acp] => (3R)-3-Hydroxyhexanoyl-[acyl-carrier protein]. (3R)-3-Hydroxyhexanoyl-[acyl-carrier protein] + NADP+ <=> 3-Oxohexanoyl-[acp] + NADPH + H+ (R04953, EC 1.1.1.100). Catalysed by 3-oxoacyl-[acyl-carrier protein] reductase: fabG.
7) (3R)-3-Hydroxyhexanoyl-[acyl-carrier protein] => trans-Hex-2-enoyl-[acp]. (3R)-3-Hydroxyhexanoyl-[acyl-carrier protein] <=> trans-Hex-2-enoyl-[acp] + H2O (R04954, EC 4.2.1.59). Catalysed by 3-hydroxyacyl-[acyl-carrier-protein] dehydratase: fabZ.
8) trans-Hex-2-enoyl-[acp] => Hexanoyl-[acp]. Hexanoyl-[acp] + NAD+ <=> trans-Hex-2-enoyl-[acp] + NADH + H+ (R04955, EC 1.3.1.9). Catalysed by enoyl-[acyl-carrier protein] reductase I: wCauA_02655; enoyl-[acyl-carrier protein] reductase II: wCauA_00770. Alternatively: Hexanoyl-[acp] + NADP+ <=> trans-Hex-2-enoyl-[acp] + NADPH + H+ (R04956, EC 1.3.1.10). Catalysed by enoyl-[acyl-carrier protein] reductase I: wCauA_02655.
9) Hexanoyl-[acp] + Malonyl-[acyl-carrier protein] => 3-Oxooctanoyl-[acp]. Hexanoyl-[acp] + Malonyl-[acyl-carrier protein] <=> 3-Oxooctanoyl-[acp] + CO2 + Acyl-carrier protein (R04957, EC 2.3.1.179). Catalysed by 3-oxoacyl-[acyl-carrier-protein] synthase II: fabF.
10) 3-Oxooctanoyl-[acp] => (3R)-3-Hydroxyoctanoyl-[acyl-carrier protein]. (3R)-3-Hydroxyoctanoyl-[acyl-carrier protein] + NADP+ <=> 3-Oxooctanoyl-[acp] + NADPH + H+ (R04536, EC 1.1.1.100). Catalysed by 3-oxoacyl-[acyl-carrier protein] reductase: fabG.
11) (3R)-3-Hydroxyoctanoyl-[acyl-carrier protein] => trans-Oct-2-enoyl-[acp]. (3R)-3-Hydroxyoctanoyl-[acyl-carrier protein] <=> trans-Oct-2-enoyl-[acp] + H2O (R04537, EC 4.2.1.59). Catalysed by 3-hydroxyacyl-[acyl-carrier-protein] dehydratase: fabZ.
12) trans-Oct-2-enoyl-[acp] => Octanoyl-[acp]. Octanoyl-[acp] + NAD+ <=> trans-Oct-2-enoyl-[acp] + NADH + H+ (R04958, EC 1.3.1.9). Catalysed by enoyl-[acyl-carrier protein] reductase I: wCauA_02655; enoyl-[acyl-carrier protein] reductase II: wCauA_00770. Alternatively: Octanoyl-[acp] + NADP+ <=> trans-Oct-2-enoyl-[acp] + NADPH + H+ (R04959, EC 1.3.1.10). Catalysed by enoyl-[acyl-carrier protein] reductase I: wCauA_02655.
13) Octanoyl-[acp] + Malonyl-[acyl-carrier protein] => 3-Oxodecanoyl-[acp]. Octanoyl-[acp] + Malonyl-[acyl-carrier protein] <=> 3-Oxodecanoyl-[acp] + CO2 + Acyl-carrier protein (R04960, EC 2.3.1.179). Catalysed by 3-oxoacyl-[acyl-carrier-protein] synthase II: fabF.
14) 3-Oxodecanoyl-[acp] => (3R)-3-Hydroxydecanoyl-[acyl-carrier protein]. (3R)-3-Hydroxydecanoyl-[acyl-carrier protein] + NADP+ <=> 3-Oxodecanoyl-[acp] + NADPH (R04534, EC 1.1.1.100). Catalysed by 3-oxoacyl-[acyl-carrier protein] reductase: fabG.
15) (3R)-3-Hydroxydecanoyl-[acyl-carrier protein] => trans-Dec-2-enoyl-[acp]. (3R)-3-Hydroxydecanoyl-[acyl-carrier protein] <=> trans-Dec-2-enoyl-[acp] + H2O (R04535, EC 4.2.1.59). Catalysed by 3-hydroxyacyl-[acyl-carrier-protein] dehydratase: fabZ.
16) trans-Dec-2-enoyl-[acp] => Decanoyl-[acp]. Decanoyl-[acp] + NAD+ <=> trans-Dec-2-enoyl-[acp] + NADH + H+ (R04961, EC 1.3.1.9). Catalysed by enoyl-[acyl-carrier protein] reductase I: wCauA_02655; enoyl-[acyl-carrier protein] reductase II: wCauA_00770. Alternatively: Decanoyl-[acp] + NADP+ <=> trans-Dec-2-enoyl-[acp] + NADPH + H+ (R04962, EC 1.3.1.10). Catalysed by enoyl-[acyl-carrier protein] reductase I: wCauA_02655.
17) Decanoyl-[acp] + Malonyl-[acyl-carrier protein] => 3-Oxododecanoyl-[acp]. Decanoyl-[acp] + Malonyl-[acyl-carrier protein] <=> 3-Oxododecanoyl-[acp] + CO2 + Acyl-carrier protein (R04963, EC 2.3.1.179). Catalysed by 3-oxoacyl-[acyl-carrier-protein] synthase II: fabF.
18) 3-Oxododecanoyl-[acp] => (3R)-3-Hydroxydodecanoyl-[acyl-carrier protein]. (3R)-3-Hydroxydodecanoyl-[acyl-carrier protein] + NADP+ <=> 3-Oxododecanoyl-[acp] + NADPH + H+ (R04964, EC 1.1.1.100). Catalysed by 3-oxoacyl-[acyl-carrier protein] reductase: fabG.
19) (3R)-3-Hydroxydodecanoyl-[acyl-carrier protein] => trans-Dodec-2-enoyl-[acp]. (3R)-3-Hydroxydodecanoyl-[acyl-carrier protein] <=> trans-Dodec-2-enoyl-[acp] + H2O (R04965, EC 4.2.1.59). Catalysed by 3-hydroxyacyl-[acyl-carrier-protein] dehydratase: fabZ.
20) trans-Dodec-2-enoyl-[acp] => Dodecanoyl-[acyl-carrier protein]. Dodecanoyl-[acyl-carrier protein] + NAD+ <=> trans-Dodec-2-enoyl-[acp] + NADH + H+ (R04724, EC 1.3.1.9). Catalysed by enoyl-[acyl-carrier protein] reductase I: wCauA_02655; enoyl-[acyl-carrier protein] reductase II: wCauA_00770. Alternatively: Dodecanoyl-[acyl-carrier protein] + NADP+ <=> trans-Dodec-2-enoyl-[acp] + NADPH + H+ (R04725, EC 1.3.1.10). Catalysed by enoyl-[acyl-carrier protein] reductase I: wCauA_02655.
21) Dodecanoyl-[acyl-carrier protein] + Malonyl-[acyl-carrier protein] => 3-Oxotetradecanoyl-[acp]. Dodecanoyl-[acyl-carrier protein] + Malonyl-[acyl-carrier protein] <=> 3-Oxotetradecanoyl-[acp] + CO2 + Acyl-carrier protein (R04726, EC 2.3.1.179). Catalysed by 3-oxoacyl-[acyl-carrier-protein] synthase II: fabF.
22) 3-Oxotetradecanoyl-[acp] => (3R)-3-Hydroxytetradecanoyl-[acyl-carrier protein]. (3R)-3-Hydroxytetradecanoyl-[acyl-carrier protein] + NADP+ <=> 3-Oxotetradecanoyl-[acp] + NADPH + H+ (R04566, EC 1.1.1.100). Catalysed by 3-oxoacyl-[acyl-carrier protein] reductase: fabG.
23) (3R)-3-Hydroxytetradecanoyl-[acyl-carrier protein] => trans-Tetradec-2-enoyl-[acp]. (3R)-3-Hydroxytetradecanoyl-[acyl-carrier protein] <=> trans-Tetradec-2-enoyl-[acp] + H2O (R04568, EC 4.2.1.59). Catalysed by 3-hydroxyacyl-[acyl-carrier-protein] dehydratase: fabZ.
24) trans-Tetradec-2-enoyl-[acp] => Tetradecanoyl-[acp]. Tetradecanoyl-[acp] + NAD+ <=> trans-Tetradec-2-enoyl-[acp] + NADH + H+ (R04966, EC 1.3.1.9). Catalysed by enoyl-[acyl-carrier protein] reductase I: wCauA_02655; enoyl-[acyl-carrier protein] reductase II: wCauA_00770. Alternatively: Tetradecanoyl-[acp] + NADP+ <=> trans-Tetradec-2-enoyl-[acp] + NADPH + H+ (R04967, EC 1.3.1.10). Catalysed by enoyl-[acyl-carrier protein] reductase I: wCauA_02655.
25) Tetradecanoyl-[acp] + Malonyl-[acyl-carrier protein] => 3-Oxohexadecanoyl-[acp]. Tetradecanoyl-[acp] + Malonyl-[acyl-carrier protein] <=> 3-Oxohexadecanoyl-[acp] + CO2 + Acyl-carrier protein (R04968, EC 2.3.1.179). Catalysed by 3-oxoacyl-[acyl-carrier-protein] synthase II: fabF.
26) 3-Oxohexadecanoyl-[acp] => (3R)-3-Hydroxypalmitoyl-[acyl-carrier protein]. (3R)-3-Hydroxypalmitoyl-[acyl-carrier protein] + NADP+ <=> 3-Oxohexadecanoyl-[acp] + NADPH + H+ (R04543, EC 1.1.1.100). Catalysed by 3-oxoacyl-[acyl-carrier protein] reductase: fabG.
27) (3R)-3-Hydroxypalmitoyl-[acyl-carrier protein] => trans-Hexadec-2-enoyl-[acp]. (3R)-3-Hydroxypalmitoyl-[acyl-carrier protein] <=> trans-Hexadec-2-enoyl-[acp] + H2O (R04544, EC 4.2.1.59). Catalysed by 3-hydroxyacyl-[acyl-carrier-protein] dehydratase: fabZ.
28) trans-Hexadec-2-enoyl-[acp] => Hexadecanoyl-[acp]. Hexadecanoyl-[acp] + NAD+ <=> trans-Hexadec-2-enoyl-[acp] + NADH + H+ (R04969, EC 1.3.1.9). Catalysed by enoyl-[acyl-carrier protein] reductase I: wCauA_02655; enoyl-[acyl-carrier protein] reductase II: wCauA_00770. Alternatively: Hexadecanoyl-[acp] + NADP+ <=> trans-Hexadec-2-enoyl-[acp] + NADPH + H+ (R04970, EC 1.3.1.10). Catalysed by enoyl-[acyl-carrier protein] reductase I: wCauA_02655.

[Reaction sequence 2 (genes listed for only part of it)]
1) Acetyl-CoA => Malonyl-CoA. Reaction R00742. No gene is listed for this step.
2) Malonyl-CoA => Malonyl-[acyl-carrier protein]. Malonyl-CoA + Acyl-carrier protein <=> CoA + Malonyl-[acyl-carrier protein] (R01626, EC 2.3.1.39). Catalysed by [acyl-carrier-protein] S-malonyltransferase: fabD (wCauA_06585).
3) From the substrate of step 1: Acetyl-CoA => Acetyl-[acyl-carrier protein]. Reaction R01624. No gene is listed for this step.
4) Acetyl-[acyl-carrier protein] + Malonyl-[acyl-carrier protein] => Acetoacetyl-[acp]. Reaction R04355 (fabF), as in step 1 of reaction sequence 1.
  Alternative to steps 3-4: Acetyl-CoA + Malonyl-[acyl-carrier protein] => Acetoacetyl-[acp]. Acetyl-CoA + Malonyl-[acyl-carrier protein] <=> Acetoacetyl-[acp] + CoA + CO2 (R10707, EC 2.3.1.180). Catalysed by 3-oxoacyl-[acyl-carrier-protein] synthase III: wCauA_00220.

[Further reactions]
  Hexadecanoyl-[acp] => 3-Oxostearoyl-[acp]. Hexadecanoyl-[acp] + Malonyl-[acyl-carrier protein] <=> 3-Oxostearoyl-[acp] + Acyl-carrier protein + CO2 (R07762, EC 2.3.1.179). Catalysed by 3-oxoacyl-[acyl-carrier-protein] synthase II: fabF.
  3-Oxostearoyl-[acp] => (3R)-3-Hydroxyoctadecanoyl-[acyl-carrier protein]. 3-Oxostearoyl-[acp] + NADPH + H+ <=> (3R)-3-Hydroxyoctadecanoyl-[acyl-carrier protein] + NADP+ (R07763, EC 1.1.1.100). Catalysed by 3-oxoacyl-[acyl-carrier protein] reductase: fabG.
  (3R)-3-Hydroxyoctadecanoyl-[acyl-carrier protein] => (2E)-Octadecenoyl-[acp]. (3R)-3-Hydroxyoctadecanoyl-[acyl-carrier protein] <=> (2E)-Octadecenoyl-[acp] + H2O (R07764, EC 2.3.1.-, 4.2.1.-). Catalysed by 3-hydroxyacyl-[acyl-carrier-protein] dehydratase: fabZ.
  (2E)-Octadecenoyl-[acp] => Octadecanoyl-[acyl-carrier protein]. (2E)-Octadecenoyl-[acp] + NADH + H+ <=> Octadecanoyl-[acyl-carrier protein] + NAD+ (R07765, EC 1.3.1.9). Catalysed by enoyl-[acyl-carrier protein] reductase I: wCauA_02655; enoyl-[acyl-carrier protein] reductase II: wCauA_00770.

This pathway is Fatty acid metabolism - Wolbachia endosymbiont of Carposina sasakii.
KEGG pathway wec01212
Class: Pathway map

[Modules complete in this genome]
  Fatty acid biosynthesis, elongation (M00083)
